De Novo Triacylglycerol Biosynthesis TG(18:1(9Z)/18:0/22:6(4Z,7Z,10Z,13Z,16Z,19Z)) (SMP0022196, PW023071)

Organism: Homo sapiens
Category: Metabolite Pathway / Metabolic

Description
A triglyceride (TG, triacylglycerol, TAG, or triacylglyceride) is an ester derived from glycerol and three fatty acids. Triglycerides are the main constituents of body fat in humans and other animals, as well as vegetable fat. They are also present in the blood to enable the bidirectional transference of adipose fat and blood glucose from the liver, and are a major component of human skin oils. (Wikipedia) De novo biosynthesis of triglycerides is also known as the phosphatidic acid pathway, and it is mainly associated with the liver and adipose tissue. All membrane-localized enzymes are coloured dark green in the image. First, dihydroxyacetone phosphate (or glycerone phosphate) from glycolysis is used by the cytosolic enzyme glycerol-3-phosphate dehydrogenase [NAD(+)] to synthesize sn-glycerol 3-phosphate. Second, the mitochondrial outer membrane enzyme glycerol-3-phosphate acyltransferase esterifies an acyl-group to the sn-1 position of sn-glycerol 3-phosphate to form 1-acyl-sn-glycerol 3-phosphate (lysophosphatidic acid or LPA). The next three steps are localized to the endoplasmic reticulum membrane. The enzyme 1-acyl-sn-glycerol-3-phosphate acyltransferase converts LPA into phosphatidic acid (1,2-diacyl-sn-glycerol 3-phosphate) by esterifying an acyl-group to the sn-2 position of the glycerol backbone. Next, magnesium-dependent phosphatidate phosphatase catalyzes the conversion of phosphatidic acid into diacylglycerol. Last, the enzyme diacylglycerol O-acyltransferase synthesizes triacylglycerol from diacylglycerol and a fatty acyl-CoA.

Reactions and transport
1. NADH + Dihydroxyacetone phosphate + Hydrogen Ion => NAD + Glycerol 3-phosphate; enzyme: Glycerol-3-phosphate dehydrogenase [NAD(+)], cytoplasmic (GPD1)
2. Oleoyl-CoA + Glycerol 3-phosphate => Coenzyme A + LPA(18:1(9Z)/0:0); enzyme: Glycerol-3-phosphate acyltransferase 1, mitochondrial (GPAM)
3. LPA(18:1(9Z)/0:0) + Stearoyl-CoA => Coenzyme A + PA(18:1(9Z)/18:0); enzyme: 1-acyl-sn-glycerol-3-phosphate acyltransferase alpha (AGPAT1)
4. Water + PA(18:1(9Z)/18:0) => DG(18:1(9Z)/18:0/0:0) + Phosphate; enzyme: Phosphatidate phosphatase LPIN1 (LPIN1)
5. DG(18:1(9Z)/18:0/0:0) + Docosahexaenoyl-CoA => Coenzyme A + TG(18:1(9Z)/18:0/22:6(4Z,7Z,10Z,13Z,16Z,19Z)); enzyme: Diacylglycerol O-acyltransferase 1 (DGAT1)

Linked pathways
Glycolysis via Dihydroxyacetone phosphate

Proteins
1-acyl-sn-glycerol-3-phosphate acyltransferase alpha (AGPAT1, Q99943); Diacylglycerol O-acyltransferase 1 (DGAT1, O75907); Glycerol-3-phosphate acyltransferase 1, mitochondrial (GPAM, Q9HCL2); Glycerol-3-phosphate dehydrogenase [NAD(+)], cytoplasmic (GPD1, P21695); Phosphatidate phosphatase LPIN1 (LPIN1, Q14693)

Metabolites
Coenzyme A; DG(18:1(9Z)/18:0/0:0); Dihydroxyacetone phosphate; Docosahexaenoyl-CoA; Glycerol 3-phosphate; Hydrogen Ion; LPA(18:1(9Z)/0:0); NAD; NADH; Oleoyl-CoA; PA(18:1(9Z)/18:0); Phosphate; Stearoyl-CoA; TG(18:1(9Z)/18:0/22:6(4Z,7Z,10Z,13Z,16Z,19Z)); Water

References
PMID 18238778, PMID 21873652, PMID 16214399, PMID 8944226, PMID 24549054, PMID 7772607, PMID 14702039, PMID 17974005